saponin biosynthesis II in Enterobacter hormaechei
Subsystem of Enterobacter-Hormaechei (paromita98/RECONSTRUCTION-OF-GENOME-SCALE-METABOLIC-MODEL), a genome-scale metabolic model of Enterobacter hormaechei. It holds 20 reactions.

- UDPglucuronate + Estrone <=> UDP + Estrone glucuronide in the cytosol. UDPglucuronate beta-D-glucuronosyltransferase(acceptor-unspecific) (EC 2.4.1.17), no gene assigned.
- 2 H+ + 2 UDPglucuronate + Bilirubin => 2 UDP + Bilirubin-bisglucuronoside in the cytosol. UDPglucuronate beta-D-glucuronosyltransferase(acceptor-unspecific) (EC 2.4.1.17), no gene assigned.
- UDPglucuronate + Androsterone <=> UDP + Androsterone glucuronide in the cytosol. UDPglucuronate beta-D-glucuronosyltransferase(acceptor-unspecific) (EC 2.4.1.17), no gene assigned.
- UDPglucuronate + Testosterone <=> UDP + Testosterone glucuronide in the cytosol. 17beta-hydroxysteroid UDP-glucuronosyltransferase (EC 2.4.1.17), no gene assigned.
- H+ + UDPglucuronate + Tretin M => UDP + Retinoyl glucuronide in the cytosol. rxn02078 (EC 2.4.1.17), no gene assigned.
- UDPglucuronate + Estradiol <=> UDP + Estradiol-17beta 3-glucuronide in the cytosol. UDPglucuronate beta-D-glucuronosyltransferase(acceptor-unspecific) (EC 2.4.1.17), no gene assigned.
- UDPglucuronate + Etiocholan-3alpha-ol-17-one <=> UDP + Etiocholan-3alpha-ol-17-one 3-glucuronide in the cytosol. UDPglucuronate beta-D-glucuronosyltransferase(acceptor-unspecific) (EC 2.4.1.17), no gene assigned.
- UDPglucuronate + 2-Methoxyestrone <=> UDP + 2-Methoxyestrone 3-glucuronide in the cytosol. UDPglucuronate beta-D-glucuronosyltransferase(acceptor-unspecific) (EC 2.4.1.17), no gene assigned.
- UDPglucuronate + 2-Methoxyestradiol-17beta <=> UDP + 2-Methoxy-estradiol-17beta 3-glucuronide in the cytosol. UDPglucuronate beta-D-glucuronosyltransferase(acceptor-unspecific) (EC 2.4.1.17), no gene assigned.
- UDPglucuronate + Estriol <=> UDP + 16-Glucuronide-estriol in the cytosol. UDPglucuronate beta-D-glucuronosyltransferase(acceptor-unspecific) (EC 2.4.1.17), no gene assigned.
- UDPglucuronate + Trichloroethanol <=> UDP + Urochloralic acid in the cytosol. UDP-glucuronate beta-D-glucuronosyltransferase (EC 2.4.1.17), no gene assigned.
- UDPglucuronate + SN-38 <=> UDP + SN-38G in the cytosol. rxn11787 (EC 2.4.1.17), no gene assigned.
- UDPglucuronate + Codeine <=> UDP + Codeine-6-glucuronide in the cytosol. rxn11789 (EC 2.4.1.17), no gene assigned.
- UDPglucuronate + Morphine <=> UDP + Morphine-3-glucuronide in the cytosol. rxn11790 (EC 2.4.1.17), no gene assigned.
- UDPglucuronate + Morphine <=> UDP + Morphine-6-glucuronide in the cytosol. rxn11791 (EC 2.4.1.17), no gene assigned.
- UDPglucuronate + ROH <=> UDP + Glucuronide in the cytosol. UDPglucuronate beta-D-glucuronosyltransferase (acceptor-unspecific) (EC 2.4.1.17), no gene assigned.
- H2O + UDPglucuronate => UDP + Glucuronate in the cytosol. UDP-glucuronate glucuronohydrolase (EC 2.4.1.17), no gene assigned.
- H2O + UDPglucuronate => UDP + beta-D-Glucuronic acid in the cytosol. UDP-glucuronate glucuronohydrolase (EC 2.4.1.17), no gene assigned.
- UDPglucuronate + 4-(Methylnitrosamino)-1-(3-pyridyl)-1-butanol <=> UDP + 4-(Methylnitrosamino)-1-(3-pyridyl)-1-butanol glucuronide in the cytosol. R09426 (EC 2.4.1.17), no gene assigned.
- H+ + UDPglucuronate + 4-(Methylnitrosamino)-1-(3-pyridyl)-1-butanol <=> UDP + NNAL-N-glucuronide in the cytosol. R09427 (EC 2.4.1.17), no gene assigned.